Path2Models BMID000000140819: Streptomycin biosynthesis
Organism: Rhodopseudomonas palustris (strain TIE-1)
7 reactions and 19 genes.
The model assigns no subsystems; reactions are grouped by the KEGG pathway of their KEGG reaction, so a group may be only a fragment of its pathway. Arrows are two-way because the pipeline did not curate directions.

1. dTDP-6-deoxy-L-talose:NADP+ 4-oxidoreductase (MNXR19172_i), EC 1.1.1.133, 1.1.1.134
   H(+) + dTDP-4-dehydro-6-deoxy-L-mannose(2-) + NADPH <=> NADP(+) + dTDP-6-deoxy-beta-L-mannose  (intracellular)
   Genes: Rpal_0122 or Rpal_4585 or MetaCyc_GHPC_4628_MONOMER or MetaCyc_GHPC_124_MONOMER

2. dTDP-4-dehydro-6-deoxy-D-glucose 3,5-epimerase (MNXR20325_i), EC 5.1.3.13
   dTDP-4-dehydro-6-deoxy-L-mannose(2-) <=> dTDP-4-dehydro-6-deoxy-alpha-D-glucose  (intracellular)
   Genes: Rpal_0121 or MetaCyc_GHPC_123_MONOMER

3. dTDPglucose 4,6-hydro-lyase (MNXR5009_i), EC 4.2.1.46
   H2O + dTDP-4-dehydro-6-deoxy-alpha-D-glucose <=> dTDP-alpha-D-glucose  (intracellular)
   Genes: Rpal_0120 or Rpal_0168 or Rpal_4448 or MetaCyc_GHPC_122_MONOMER

4. dTTP:alpha-D-glucose-1-phosphate thymidylyltransferase (MNXR31449_i), EC 2.7.7.24, 2.7.7.33
   H(+) + diphosphate(3-) + dTDP-alpha-D-glucose <=> H(+) + dTTP(3-) + alpha-D-glucose 1-phosphate(2-)  (intracellular)
   Genes: Rpal_0123 or MetaCyc_GHPC_125_MONOMER

5. alpha-D-Glucose 1-phosphate 1,6-phosphomutase (MNXR53829_i), EC 5.4.2.2, 5.4.2.5
   beta-D-glucose 6-phosphate(2-) <=> alpha-D-glucose 1-phosphate(2-)  (intracellular)
   Genes: Rpal_1671 or Rpal_3744

6. 1D-myo-inositol-3-phosphate lyase (isomerizing) (MNXR60386_i), EC 5.5.1.4
   beta-D-glucose 6-phosphate(2-) <=> 1D-myo-inositol 3-phosphate(2-)  (intracellular)

7. 1D-myo-Inositol 3-phosphate phosphohydrolase (MNXR3546_i), EC 3.1.3.25
   H2O + 1D-myo-inositol 3-phosphate(2-) <=> myo-inositol + phosphate  (intracellular)
   Genes: Rpal_0973 or Rpal_1007 or Rpal_1347 or MetaCyc_GHPC_1362_MONOMER or MetaCyc_GHPC_1831_MONOMER